Steroid metabolism in Escherichia coli MS 182 1
Subsystem of AGORA2 Escherichia coli MS 182 1, a genome-scale metabolic model of Escherichia coli MS 182 1, version 2.01. It holds 3 reactions and 6 genes.

1. 3alpha,7alpha,24-trihydroxy-5beta-cholestanoyl-CoA oxidoreductase (NAD) (CE5166OR)
   25(S)-trihydroxycoprostanoyl-CoA + NAD+ <=> 3a,7a-Dihydroxy-5b-24-oxocholestanoyl-CoA + H+ + NADH  (cytosol)
   Genes: HMPREF9548_RS19135 or HMPREF9548_RS16540 or HMPREF9548_RS21880

2. 11-Deoxycorticosterone ketol-isomerase (DOCTNKI)
   11-deoxycorticosterone <=> 20-Hydroxy-3-oxopregn-4-en-21-al  (cytosol)
   Genes: WP_000724150.1 or HMPREF9548_RS17070

3. 20Alpha-Hydroxycholesterol, Hydrogen-Donor:Oxygen Oxidoreductase (17-Alpha-Hydroxylating) (HMR_1933), EC 1.14.99.9
   20-hydroxycholesterol + H+ + NADPH + O2 => 17Alpha,20Alpha-Dihydroxycholesterol + H2O + NADP+  (cytosol)
   Genes: WP_000149288.1